One subsystem of Path2Models BMID000000140655, a genome-scale metabolic model of Synechococcus sp. (strain CC9311): 3 reactions and 3 genes.
The model assigns no subsystems; reactions are grouped by the KEGG pathway of their KEGG reaction, so a group may be only a fragment of its pathway. Arrows are two-way because the pipeline did not curate directions.

- H(+) + NADPH + 6-oxohexanoate <-> 6-hydroxyhexanoate + NADP(+) in the intracellular. 6-Hydroxyhexanoate:NADP+ oxidoreductase (EC 1.1.1.2), encoded by sync_0822.
- H2O + hexano-6-lactone <-> H(+) + 6-hydroxyhexanoate in the intracellular. epsilon-Caprolactone lactonohydrolase (EC 3.1.1.-, 3.1.1.17), encoded by sync_0856 or sync_1920.
- H(+) + NADH(2-) + 6-oxohexanoate <-> 6-hydroxyhexanoate + NAD(+) in the intracellular. 6-Hydroxyhexanoate:NAD oxidoreductase (EC 1.1.1.258), encoded by sync_0822.

Genes: sync_0822, sync_0856, sync_1920

Subsystem: Caprolactam degradation